Lactobacillus taiwanensis strain 111m (Tjmoutinho/Lactobacillus): Alanine, aspartate and glutamate metabolism
Organism: Lactobacillus taiwanensis
9 reactions and 9 genes.
The model file names no subsystems; reactions are grouped by the subsystem or pathway that their identifiers have in BiGG, VMH, KEGG or MetaCyc, so a group may be only a fragment of its pathway.

reaction | equation | compartment | EC | gene rule | PMID
Succinate-semialdehyde:NADP+ oxidoreductase | H2O + NADP + 4-Oxobutanoate → NADPH + Succinate + 2 H+ | cytosol | 1.2.1.16, 1.2.1.79 | 508451_._18_._peg_._6 | -
N-Acetyl-L-aspartate amidohydrolase | H2O + N-Acetyl-L-aspartate ⇌ Acetate + L-Aspartate | cytosol | 3.5.1.15 | 508451_._18_._peg_._143 | -
L-aspartate:L-glutamine amido-ligase (AMP-forming) | H2O + ATP + L-Aspartate + L-Glutamine → PPi + AMP + L-Glutamate + 2 H+ + L-Asparagine | cytosol | 6.3.5.4 | 508451_._18_._peg_._771 | -
L-Glutamate:ammonia ligase (ADP-forming) | ATP + NH3 + L-Glutamate → ADP + Phosphate + L-Glutamine + H+ | cytosol | 6.3.1.2 | 508451_._18_._peg_._1610 | -
L-Glutamine amidohydrolase | H2O + L-Glutamine → NH3 + L-Glutamate | cytosol | 3.5.1.2, 3.5.1.38, 6.3.5.4 | 508451_._18_._peg_._1366 | -
L-Aspartate:2-oxoglutarate aminotransferase | 2-Oxoglutarate + L-Aspartate ⇌ L-Glutamate + Oxaloacetate | cytosol | 2.6.1.1 | 508451_._18_._peg_._1885 or 508451_._18_._peg_._1886 | -
L-Aspartate:ammonia ligase (AMP-forming) | ATP + NH3 + L-Aspartate → PPi + AMP + 2 H+ + L-Asparagine | cytosol | 6.3.1.1, 6.3.5.4 | 508451_._18_._peg_._1872 | -
Succinate-semialdehyde:NAD+ oxidoreductase | H2O + NAD + 4-Oxobutanoate → NADH + Succinate + 2 H+ | cytosol | 1.2.1.16, 1.2.1.24 | 508451_._18_._peg_._6 | -
Carbon-dioxide:ammonia ligase (ADP-forming,carbamate-phosphorylating) | H2O + 2 ATP + CO2 + NH3 ⇌ 2 ADP + Phosphate + 3 H+ + Carbamoylphosphate | cytosol | 6.3.4.16, 6.3.4.16- | 508451_._18_._peg_._475 | -